One subsystem of Path2Models BMID000000141924, a genome-scale metabolic model of Salmonella paratyphi C (strain RKS4594): 1 reaction and 1 gene.
The model assigns no subsystems; reactions are grouped by the KEGG pathway of their KEGG reaction, so a group may be only a fragment of its pathway. Arrows are two-way because the pipeline did not curate directions.

1. Acetyl-CoA:acetyl-CoA C-acetyltransferase, EC 2.3.1.16, 2.3.1.9
   CoA + acetoacetyl-CoA(4-) <-> 2 acetyl-CoA(4-)  (intracellular)
   Genes: SPC_3078
   KEGG R00238

Subsystem: Synthesis and degradation of ketone bodies